Model Exported from COBRA Toolbox (emilpaulitz/PCM): Lightreactions (part 68 of 70)
Organism: an organism or community that the file does not name
7 reactions and 125 genes.

(continued) AtCg00580 and AtCg00690 and AtCg00700) or (ATTanz_1_CG10110 and ATTanz_1_CG10430 and ATTanz_1_CG11030 and ATTanz_1_CG11160 and ATTanz_1_1G15490 and ATTanz_1_1G42390 and ATTanz_1_1G59910 and ATTanz_1_1G70640 and ATTanz_1_2G14190 and ATTanz_1_2G29960 and ATTanz_1_3G30260 and ATTanz_1_3G46540 and ATTanz_1_4G14150 and AtCg00070 and AtCg00080 and AtCg00220 and AtCg00270 and AtCg00300 and AtCg00550 and AtCg00560 and AtCg00570 and AtCg00580 and AtCg00690 and AtCg00700) or (ATTanz_1_CG10110 and ATTanz_1_CG10430 and ATTanz_1_CG10940 and ATTanz_1_CG11250 and ATTanz_1_1G15490 and ATTanz_1_1G42390 and ATTanz_1_1G59910 and ATTanz_1_1G70640 and ATTanz_1_2G14190 and ATTanz_1_2G29960 and ATTanz_1_3G30260 and ATTanz_1_3G46540 and ATTanz_1_4G14150 and AtCg00070 and AtCg00080 and AtCg00220 and AtCg00270 and AtCg00300 and AtCg00550 and AtCg00560 and AtCg00570 and AtCg00580 and AtCg00690 and AtCg00700) or (ATTanz_1_CG10110 and ATTanz_1_CG10430 and ATTanz_1_CG10930 and ATTanz_1_CG11260 and ATTanz_1_1G15490 and ATTanz_1_1G42390 and ATTanz_1_1G59910 and ATTanz_1_1G70640 and ATTanz_1_2G14190 and ATTanz_1_2G29960 and ATTanz_1_3G30260 and ATTanz_1_3G46540 and ATTanz_1_4G14150 and AtCg00070 and AtCg00080 and AtCg00220 and AtCg00270 and AtCg00300 and AtCg00550 and AtCg00560 and AtCg00570 and AtCg00580 and AtCg00690 and AtCg00700) or (ATTanz_1_CG10110 and ATTanz_1_CG10430 and ATTanz_1_CG10730 and ATTanz_1_CG11460 and ATTanz_1_1G15490 and ATTanz_1_1G42390 and ATTanz_1_1G59910 and ATTanz_1_1G70640 and ATTanz_1_2G14190 and ATTanz_1_2G29960 and ATTanz_1_3G30260 and ATTanz_1_3G46540 and ATTanz_1_4G14150 and AtCg00070 and AtCg00080 and AtCg00220 and AtCg00270 and AtCg00300 and AtCg00550 and AtCg00560 and AtCg00570 and AtCg00580 and AtCg00690 and AtCg00700) or (ATTanz_1_CG10040 and ATTanz_1_CG10500 and ATTanz_1_CG11040 and ATTanz_1_CG11150 and ATTanz_1_1G15490 and ATTanz_1_1G42390 and ATTanz_1_1G59910 and ATTanz_1_1G70640 and ATTanz_1_2G14190 and ATTanz_1_2G29960 and ATTanz_1_3G30260 and ATTanz_1_3G46540 and ATTanz_1_4G14150 and AtCg00070 and AtCg00080 and AtCg00220 and AtCg00270 and AtCg00300 and AtCg00550 and AtCg00560 and AtCg00570 and AtCg00580 and AtCg00690 and AtCg00700) or (ATTanz_1_CG10040 and ATTanz_1_CG10500 and ATTanz_1_CG11030 and ATTanz_1_CG11160 and ATTanz_1_1G15490 and ATTanz_1_1G42390 and ATTanz_1_1G59910 and ATTanz_1_1G70640 and ATTanz_1_2G14190 and ATTanz_1_2G29960 and ATTanz_1_3G30260 and ATTanz_1_3G46540 and ATTanz_1_4G14150 and AtCg00070 and AtCg00080 and AtCg00220 and AtCg00270 and AtCg00300 and AtCg00550 and AtCg00560 and AtCg00570 and AtCg00580 and AtCg00690 and AtCg00700) or (ATTanz_1_CG10040 and ATTanz_1_CG10500 and ATTanz_1_CG10940 and ATTanz_1_CG11250 and ATTanz_1_1G15490 and ATTanz_1_1G42390 and ATTanz_1_1G59910 and ATTanz_1_1G70640 and ATTanz_1_2G14190 and ATTanz_1_2G29960 and ATTanz_1_3G30260 and ATTanz_1_3G46540 and ATTanz_1_4G14150 and AtCg00070 and AtCg00080 and AtCg00220 and AtCg00270 and AtCg00300 and AtCg00550 and AtCg00560 and AtCg00570 and AtCg00580 and AtCg00690 and AtCg00700) or (ATTanz_1_CG10040 and ATTanz_1_CG10500 and ATTanz_1_CG10930 and ATTanz_1_CG11260 and ATTanz_1_1G15490 and ATTanz_1_1G42390 and ATTanz_1_1G59910 and ATTanz_1_1G70640 and ATTanz_1_2G14190 and ATTanz_1_2G29960 and ATTanz_1_3G30260 and ATTanz_1_3G46540 and ATTanz_1_4G14150 and AtCg00070 and AtCg00080 and AtCg00220 and AtCg00270 and AtCg00300 and AtCg00550 and AtCg00560 and AtCg00570 and AtCg00580 and AtCg00690 and AtCg00700) or (ATTanz_1_CG10040 and ATTanz_1_CG10500 and ATTanz_1_CG10730 and ATTanz_1_CG11460 and ATTanz_1_1G15490 and ATTanz_1_1G42390 and ATTanz_1_1G59910 and ATTanz_1_1G70640 and ATTanz_1_2G14190 and ATTanz_1_2G29960 and ATTanz_1_3G30260 and ATTanz_1_3G46540 and ATTanz_1_4G14150 and AtCg00070 and AtCg00080 and AtCg00220 and AtCg00270 and AtCg00300 and AtCg00550 and AtCg00560 and AtCg00570 and AtCg00580 and AtCg00690 and AtCg00700) or (ATTanz_1_CG10360 and ATTanz_1_CG10590 and ATTanz_1_CG10730 and ATTanz_1_CG11040 and ATTanz_1_1G15490 and ATTanz_1_1G42390 and ATTanz_1_1G59910 and ATTanz_1_1G70640 and ATTanz_1_2G14190 and ATTanz_1_2G29960 and ATTanz_1_3G30260 and ATTanz_1_3G46540 and ATTanz_1_4G14150 and AtCg00070 and AtCg00080 and AtCg00220 and AtCg00270 and AtCg00300 and AtCg00550 and AtCg00560 and AtCg00570 and AtCg00580 and AtCg00690 and AtCg00700) or (ATTanz_1_CG10300 and ATTanz_1_CG10430 and ATTanz_1_CG10730 and ATTanz_1_CG11260 and ATTanz_1_1G15490 and ATTanz_1_1G42390 and ATTanz_1_1G59910 and ATTanz_1_1G70640 and ATTanz_1_2G14190 and ATTanz_1_2G29960 and ATTanz_1_3G30260 and ATTanz_1_3G46540 and ATTanz_1_4G14150 and AtCg00070 and AtCg00080 and AtCg00220 and AtCg00270 and AtCg00300 and AtCg00550 and AtCg00560 and AtCg00570 and AtCg00580 and AtCg00690 and AtCg00700) or (ATTanz_1_CG10190 and ATTanz_1_CG10540 and ATTanz_1_CG10730 and ATTanz_1_CG11260 and ATTanz_1_1G15490 and ATTanz_1_1G42390 and ATTanz_1_1G59910 and ATTanz_1_1G70640 and ATTanz_1_2G14190 and ATTanz_1_2G29960 and ATTanz_1_3G30260 and ATTanz_1_3G46540 and ATTanz_1_4G14150 and AtCg00070 and AtCg00080 and AtCg00220 and AtCg00270 and AtCg00300 and AtCg00550 and AtCg00560 and AtCg00570 and AtCg00580 and AtCg00690 and AtCg00700) or (ATTanz_1_CG10110 and ATTanz_1_CG10540 and ATTanz_1_CG11030 and ATTanz_1_CG11040 and ATTanz_1_1G15490 and ATTanz_1_1G42390 and ATTanz_1_1G59910 and ATTanz_1_1G70640 and ATTanz_1_2G14190 and ATTanz_1_2G29960 and ATTanz_1_3G30260 and ATTanz_1_3G46540 and ATTanz_1_4G14150 and AtCg00070 and AtCg00080 and AtCg00220 and AtCg00270 and AtCg00300 and AtCg00550 and AtCg00560 and AtCg00570 and AtCg00580 and AtCg00690 and AtCg00700) or (ATTanz_1_CG10040 and ATTanz_1_CG10590 and ATTanz_1_CG10940 and ATTanz_1_CG11150 and ATTanz_1_1G15490 and ATTanz_1_1G42390 and ATTanz_1_1G59910 and ATTanz_1_1G70640 and ATTanz_1_2G14190 and ATTanz_1_2G29960 and ATTanz_1_3G30260 and ATTanz_1_3G46540 and ATTanz_1_4G14150 and AtCg00070 and AtCg00080 and AtCg00220 and AtCg00270 and AtCg00300 and AtCg00550 and AtCg00560 and AtCg00570 and AtCg00580 and AtCg00690 and AtCg00700) or (ATTanz_1_CG10040 and ATTanz_1_CG10590 and ATTanz_1_CG10930 and ATTanz_1_CG11160 and ATTanz_1_1G15490 and ATTanz_1_1G42390 and ATTanz_1_1G59910 and ATTanz_1_1G70640 and ATTanz_1_2G14190 and ATTanz_1_2G29960 and ATTanz_1_3G30260 and ATTanz_1_3G46540 and ATTanz_1_4G14150 and AtCg00070 and AtCg00080 and AtCg00220 and AtCg00270 and AtCg00300 and AtCg00550 and AtCg00560 and AtCg00570 and AtCg00580 and AtCg00690 and AtCg00700) or (ATTanz_1_CG10040 and ATTanz_1_CG10590 and ATTanz_1_CG10730 and ATTanz_1_CG11360 and ATTanz_1_1G15490 and ATTanz_1_1G42390 and ATTanz_1_1G59910 and ATTanz_1_1G70640 and ATTanz_1_2G14190 and ATTanz_1_2G29960 and ATTanz_1_3G30260 and ATTanz_1_3G46540 and ATTanz_1_4G14150 and AtCg00070 and AtCg00080 and AtCg00220 and AtCg00270 and AtCg00300 and AtCg00550 and AtCg00560 and AtCg00570 and AtCg00580 and AtCg00690 and AtCg00700) or (ATTanz_1_CG10300 and ATTanz_1_CG10540 and ATTanz_1_CG10930 and ATTanz_1_CG10940 and ATTanz_1_1G15490 and ATTanz_1_1G42390 and ATTanz_1_1G59910 and ATTanz_1_1G70640 and ATTanz_1_2G14190 and ATTanz_1_2G29960 and ATTanz_1_3G30260 and ATTanz_1_3G46540 and ATTanz_1_4G14150 and AtCg00070 and AtCg00080 and AtCg00220 and AtCg00270 and AtCg00300 and AtCg00550 and AtCg00560 and AtCg00570 and AtCg00580 and AtCg00690 and AtCg00700) or (ATTanz_1_CG10190 and ATTanz_1_CG10430 and ATTanz_1_CG10940 and ATTanz_1_CG11150 and ATTanz_1_1G15490 and ATTanz_1_1G42390 and ATTanz_1_1G59910 and ATTanz_1_1G70640 and ATTanz_1_2G14190 and ATTanz_1_2G29960 and ATTanz_1_3G30260 and ATTanz_1_3G46540 and ATTanz_1_4G14150 and AtCg00070 and AtCg00080 and AtCg00220 and AtCg00270 and AtCg00300 and AtCg00550 and AtCg00560 and AtCg00570 and AtCg00580 and AtCg00690 and AtCg00700) or (ATTanz_1_CG10190 and ATTanz_1_CG10430 and ATTanz_1_CG10930 and ATTanz_1_CG11160 and ATTanz_1_1G15490 and ATTanz_1_1G42390 and ATTanz_1_1G59910 and ATTanz_1_1G70640 and ATTanz_1_2G14190 and ATTanz_1_2G29960 and ATTanz_1_3G30260 and ATTanz_1_3G46540 and ATTanz_1_4G14150 and AtCg00070 and AtCg00080 and AtCg00220 and AtCg00270 and AtCg00300 and AtCg00550 and AtCg00560 and AtCg00570 and AtCg00580 and AtCg00690 and AtCg00700) or (ATTanz_1_CG10190 and ATTanz_1_CG10430 and ATTanz_1_CG10730 and ATTanz_1_CG11360 and ATTanz_1_1G15490 and ATTanz_1_1G42390 and ATTanz_1_1G59910 and ATTanz_1_1G70640 and ATTanz_1_2G14190 and ATTanz_1_2G29960 and ATTanz_1_3G30260 and ATTanz_1_3G46540 and ATTanz_1_4G14150 and AtCg00070 and AtCg00080 and AtCg00220 and AtCg00270 and AtCg00300 and AtCg00550 and AtCg00560 and AtCg00570 and AtCg00580 and AtCg00690 and AtCg00700) or (ATTanz_1_CG10300 and ATTanz_1_CG10430 and ATTanz_1_CG10940 and ATTanz_1_CG11030 and ATTanz_1_1G15490 and ATTanz_1_1G42390 and ATTanz_1_1G59910 and ATTanz_1_1G70640 and ATTanz_1_2G14190 and ATTanz_1_2G29960 and ATTanz_1_3G30260 and ATTanz_1_3G46540 and ATTanz_1_4G14150 and AtCg00070 and AtCg00080 and AtCg00220 and AtCg00270 and AtCg00300 and AtCg00550 and AtCg00560 and AtCg00570 and AtCg00580 and AtCg00690 and AtCg00700) or (ATTanz_1_CG10300 and ATTanz_1_CG10430 and ATTanz_1_CG10930 and ATTanz_1_CG11040 and ATTanz_1_1G15490 and ATTanz_1_1G42390 and ATTanz_1_1G59910 and ATTanz_1_1G70640 and ATTanz_1_2G14190 and ATTanz_1_2G29960 and ATTanz_1_3G30260 and ATTanz_1_3G46540 and ATTanz_1_4G14150 and AtCg00070 and AtCg00080 and AtCg00220 and AtCg00270 and AtCg00300 and AtCg00550 and AtCg00560 and AtCg00570 and AtCg00580 and AtCg00690 and AtCg00700) or (ATTanz_1_CG10190 and ATTanz_1_CG10540 and ATTanz_1_CG10940 and ATTanz_1_CG11030 and ATTanz_1_1G15490 and ATTanz_1_1G42390 and ATTanz_1_1G59910 and ATTanz_1_1G70640 and ATTanz_1_2G14190 and ATTanz_1_2G29960 and ATTanz_1_3G30260 and ATTanz_1_3G46540 and ATTanz_1_4G14150 and AtCg00070 and AtCg00080 and AtCg00220 and AtCg00270 and AtCg00300 and AtCg00550 and AtCg00560 and AtCg00570 and AtCg00580 and AtCg00690 and AtCg00700) or (ATTanz_1_CG10190 and ATTanz_1_CG10540 and ATTanz_1_CG10930 and ATTanz_1_CG11040 and ATTanz_1_1G15490 and ATTanz_1_1G42390 and ATTanz_1_1G59910 and ATTanz_1_1G70640 and ATTanz_1_2G14190 and ATTanz_1_2G29960 and ATTanz_1_3G30260 and ATTanz_1_3G46540 and ATTanz_1_4G14150 and AtCg00070 and AtCg00080 and AtCg00220 and AtCg00270 and AtCg00300 and AtCg00550 and AtCg00560 and AtCg00570 and AtCg00580 and AtCg00690 and AtCg00700) or (ATTanz_1_CG10110 and ATTanz_1_CG10500 and ATTanz_1_CG10940 and ATTanz_1_CG11150 and ATTanz_1_1G15490 and ATTanz_1_1G42390 and ATTanz_1_1G59910 and ATTanz_1_1G70640 and ATTanz_1_2G14190 and ATTanz_1_2G29960 and ATTanz_1_3G30260 and ATTanz_1_3G46540 and ATTanz_1_4G14150 and AtCg00070 and AtCg00080 and AtCg00220 and AtCg00270 and AtCg00300 and AtCg00550 and AtCg00560 and AtCg00570 and AtCg00580 and AtCg00690 and AtCg00700) or (ATTanz_1_CG10110 and ATTanz_1_CG10500 and ATTanz_1_CG10930 and ATTanz_1_CG11160 and ATTanz_1_1G15490 and ATTanz_1_1G42390 and ATTanz_1_1G59910 and ATTanz_1_1G70640 and ATTanz_1_2G14190 and ATTanz_1_2G29960 and ATTanz_1_3G30260 and ATTanz_1_3G46540 and ATTanz_1_4G14150 and AtCg00070 and AtCg00080 and AtCg00220 and AtCg00270 and AtCg00300 and AtCg00550 and AtCg00560 and AtCg00570 and AtCg00580 and AtCg00690 and AtCg00700) or (ATTanz_1_CG10110 and ATTanz_1_CG10500 and ATTanz_1_CG10730 and ATTanz_1_CG11360 and ATTanz_1_1G15490 and ATTanz_1_1G42390 and ATTanz_1_1G59910 and ATTanz_1_1G70640 and ATTanz_1_2G14190 and ATTanz_1_2G29960 and ATTanz_1_3G30260 and ATTanz_1_3G46540 and ATTanz_1_4G14150 and AtCg00070 and AtCg00080 and AtCg00220 and AtCg00270 and AtCg00300 and AtCg00550 and AtCg00560 and AtCg00570 and AtCg00580 and AtCg00690 and AtCg00700) or (ATTanz_1_CG10040 and ATTanz_1_CG10590 and ATTanz_1_CG11030 and ATTanz_1_CG11040 and ATTanz_1_1G15490 and ATTanz_1_1G42390 and ATTanz_1_1G59910 and ATTanz_1_1G70640 and ATTanz_1_2G14190 and ATTanz_1_2G29960 and ATTanz_1_3G30260 and ATTanz_1_3G46540 and ATTanz_1_4G14150 and AtCg00070 and AtCg00080 and AtCg00220 and AtCg00270 and AtCg00300 and AtCg00550 and AtCg00560 and AtCg00570 and AtCg00580 and AtCg00690 and AtCg00700) or (ATTanz_1_CG10300 and ATTanz_1_CG10500 and ATTanz_1_CG10730 and ATTanz_1_CG11160 and ATTanz_1_1G15490 and ATTanz_1_1G42390 and ATTanz_1_1G59910 and ATTanz_1_1G70640 and ATTanz_1_2G14190 and ATTanz_1_2G29960 and ATTanz_1_3G30260 and ATTanz_1_3G46540 and ATTanz_1_4G14150 and AtCg00070 and AtCg00080 and AtCg00220 and AtCg00270 and AtCg00300 and AtCg00550 and AtCg00560 and AtCg00570 and AtCg00580 and AtCg00690 and AtCg00700) or (ATTanz_1_CG10190 and ATTanz_1_CG10430 and ATTanz_1_CG11030 and ATTanz_1_CG11040 and ATTanz_1_1G15490 and ATTanz_1_1G42390 and ATTanz_1_1G59910 and ATTanz_1_1G70640 and ATTanz_1_2G14190 and ATTanz_1_2G29960 and ATTanz_1_3G30260 and ATTanz_1_3G46540 and ATTanz_1_4G14150 and AtCg00070 and AtCg00080 and AtCg00220 and AtCg00270 and AtCg00300 and AtCg00550 and AtCg00560 and AtCg00570 and AtCg00580 and AtCg00690 and AtCg00700) or (ATTanz_1_CG10110 and ATTanz_1_CG10590 and ATTanz_1_CG10730 and ATTanz_1_CG11260 and ATTanz_1_1G15490 and ATTanz_1_1G42390 and ATTanz_1_1G59910 and ATTanz_1_1G70640 and ATTanz_1_2G14190 and ATTanz_1_2G29960 and ATTanz_1_3G30260 and ATTanz_1_3G46540 and ATTanz_1_4G14150 and AtCg00070 and AtCg00080 and AtCg00220 and AtCg00270 and AtCg00300 and AtCg00550 and AtCg00560 and AtCg00570 and AtCg00580 and AtCg00690 and AtCg00700) or (ATTanz_1_CG10360 and ATTanz_1_CG10430 and ATTanz_1_CG10730 and ATTanz_1_CG11160 and ATTanz_1_1G15490 and ATTanz_1_1G42390 and ATTanz_1_1G59910 and ATTanz_1_1G70640 and ATTanz_1_2G14190 and ATTanz_1_2G29960 and ATTanz_1_3G30260 and ATTanz_1_3G46540 and ATTanz_1_4G14150 and AtCg00070 and AtCg00080 and AtCg00220 and AtCg00270 and AtCg00300 and AtCg00550 and AtCg00560 and AtCg00570 and AtCg00580 and AtCg00690 and AtCg00700) or (ATTanz_1_CG10190 and ATTanz_1_CG10500 and ATTanz_1_CG10730 and ATTanz_1_CG11260 and ATTanz_1_1G15490 and ATTanz_1_1G42390 and ATTanz_1_1G59910 and ATTanz_1_1G70640 and ATTanz_1_2G14190 and ATTanz_1_2G29960 and ATTanz_1_3G30260 and ATTanz_1_3G46540 and ATTanz_1_4G14150 and AtCg00070 and AtCg00080 and AtCg00220 and AtCg00270 and AtCg00300 and AtCg00550 and AtCg00560 and AtCg00570 and AtCg00580 and AtCg00690 and AtCg00700) or (ATTanz_1_CG10110 and ATTanz_1_CG10500 and ATTanz_1_CG11030 and ATTanz_1_CG11040 and ATTanz_1_1G15490 and ATTanz_1_1G42390 and ATTanz_1_1G59910 and ATTanz_1_1G70640 and ATTanz_1_2G14190 and ATTanz_1_2G29960 and ATTanz_1_3G30260 and ATTanz_1_3G46540 and ATTanz_1_4G14150 and AtCg00070 and AtCg00080 and AtCg00220 and AtCg00270 and AtCg00300 and AtCg00550 and AtCg00560 and AtCg00570 and AtCg00580 and AtCg00690 and AtCg00700) or (ATTanz_1_CG10360 and ATTanz_1_CG10540 and ATTanz_1_CG10730 and ATTanz_1_CG11040 and ATTanz_1_1G15490 and ATTanz_1_1G42390 and ATTanz_1_1G59910 and ATTanz_1_1G70640 and ATTanz_1_2G14190 and ATTanz_1_2G29960 and ATTanz_1_3G30260 and ATTanz_1_3G46540 and ATTanz_1_4G14150 and AtCg00070 and AtCg00080 and AtCg00220 and AtCg00270 and AtCg00300 and AtCg00550 and AtCg00560 and AtCg00570 and AtCg00580 and AtCg00690 and AtCg00700) or (ATTanz_1_CG10300 and ATTanz_1_CG10500 and ATTanz_1_CG10930 and ATTanz_1_CG10940 and ATTanz_1_1G15490 and ATTanz_1_1G42390 and ATTanz_1_1G59910 and ATTanz_1_1G70640 and ATTanz_1_2G14190 and ATTanz_1_2G29960 and ATTanz_1_3G30260 and ATTanz_1_3G46540 and ATTanz_1_4G14150 and AtCg00070 and AtCg00080 and AtCg00220 and AtCg00270 and AtCg00300 and AtCg00550 and AtCg00560 and AtCg00570 and AtCg00580 and AtCg00690 and AtCg00700) or (ATTanz_1_CG10190 and ATTanz_1_CG10590 and ATTanz_1_CG10730 and ATTanz_1_CG11160 and ATTanz_1_1G15490 and ATTanz_1_1G42390 and ATTanz_1_1G59910 and ATTanz_1_1G70640 and ATTanz_1_2G14190 and ATTanz_1_2G29960 and ATTanz_1_3G30260 and ATTanz_1_3G46540 and ATTanz_1_4G14150 and AtCg00070 and AtCg00080 and AtCg00220 and AtCg00270 and AtCg00300 and AtCg00550 and AtCg00560 and AtCg00570 and AtCg00580 and AtCg00690 and AtCg00700) or (ATTanz_1_CG10110 and ATTanz_1_CG10590 and ATTanz_1_CG10940 and ATTanz_1_CG11030 and ATTanz_1_1G15490 and ATTanz_1_1G42390 and ATTanz_1_1G59910 and ATTanz_1_1G70640 and ATTanz_1_2G14190 and ATTanz_1_2G29960 and ATTanz_1_3G30260 and ATTanz_1_3G46540 and ATTanz_1_4G14150 and AtCg00070 and AtCg00080 and AtCg00220 and AtCg00270 and AtCg00300 and AtCg00550 and AtCg00560 and AtCg00570 and AtCg00580 and AtCg00690 and AtCg00700) or (ATTanz_1_CG10110 and ATTanz_1_CG10590 and ATTanz_1_CG10930 and ATTanz_1_CG11040 and ATTanz_1_1G15490 and ATTanz_1_1G42390 and ATTanz_1_1G59910 and ATTanz_1_1G70640 and ATTanz_1_2G14190 and ATTanz_1_2G29960 and ATTanz_1_3G30260 and ATTanz_1_3G46540 and ATTanz_1_4G14150 and AtCg00070 and AtCg00080 and AtCg00220 and AtCg00270 and AtCg00300 and AtCg00550 and AtCg00560 and AtCg00570 and AtCg00580 and AtCg00690 and AtCg00700) or (ATTanz_1_CG10040 and ATTanz_1_CG10540 and ATTanz_1_CG10940 and ATTanz_1_CG11150 and ATTanz_1_1G15490 and ATTanz_1_1G42390 and ATTanz_1_1G59910 and ATTanz_1_1G70640 and ATTanz_1_2G14190 and ATTanz_1_2G29960 and ATTanz_1_3G30260 and ATTanz_1_3G46540 and ATTanz_1_4G14150 and AtCg00070 and AtCg00080 and AtCg00220 and AtCg00270 and AtCg00300 and AtCg00550 and AtCg00560 and AtCg00570 and AtCg00580 and AtCg00690 and AtCg00700) or (ATTanz_1_CG10040 and ATTanz_1_CG10540 and ATTanz_1_CG10930 and ATTanz_1_CG11160 and ATTanz_1_1G15490 and ATTanz_1_1G42390 and ATTanz_1_1G59910 and ATTanz_1_1G70640 and ATTanz_1_2G14190 and ATTanz_1_2G29960 and ATTanz_1_3G30260 and ATTanz_1_3G46540 and ATTanz_1_4G14150 and AtCg00070 and AtCg00080 and AtCg00220 and AtCg00270 and AtCg00300 and AtCg00550 and AtCg00560 and AtCg00570 and AtCg00580 and AtCg00690 and AtCg00700) or (ATTanz_1_CG10040 and ATTanz_1_CG10540 and ATTanz_1_CG10730 and ATTanz_1_CG11360 and ATTanz_1_1G15490 and ATTanz_1_1G42390 and ATTanz_1_1G59910 and ATTanz_1_1G70640 and ATTanz_1_2G14190 and ATTanz_1_2G29960 and ATTanz_1_3G30260 and ATTanz_1_3G46540 and ATTanz_1_4G14150 and AtCg00070 and AtCg00080 and AtCg00220 and AtCg00270 and AtCg00300 and AtCg00550 and AtCg00560 and AtCg00570 and AtCg00580 and AtCg00690 and AtCg00700) or (ATTanz_1_CG10360 and ATTanz_1_CG10430 and ATTanz_1_CG10930 and ATTanz_1_CG10940 and ATTanz_1_1G15490 and ATTanz_1_1G42390 and ATTanz_1_1G59910 and ATTanz_1_1G70640 and ATTanz_1_2G14190 and ATTanz_1_2G29960 and ATTanz_1_3G30260 and ATTanz_1_3G46540 and ATTanz_1_4G14150 and AtCg00070 and AtCg00080 and AtCg00220 and AtCg00270 and AtCg00300 and AtCg00550 and AtCg00560 and AtCg00570 and AtCg00580 and AtCg00690 and AtCg00700) or (ATTanz_1_CG10300 and ATTanz_1_CG10590 and ATTanz_1_CG10730 and ATTanz_1_CG11040 and ATTanz_1_1G15490 and ATTanz_1_1G42390 and ATTanz_1_1G59910 and ATTanz_1_1G70640 and ATTanz_1_2G14190 and ATTanz_1_2G29960 and ATTanz_1_3G30260 and ATTanz_1_3G46540 and ATTanz_1_4G14150 and AtCg00070 and AtCg00080 and AtCg00220 and AtCg00270 and AtCg00300 and AtCg00550 and AtCg00560 and AtCg00570 and AtCg00580 and AtCg00690 and AtCg00700) or (ATTanz_1_CG10190 and ATTanz_1_CG10500 and ATTanz_1_CG10940 and ATTanz_1_CG11030 and ATTanz_1_1G15490 and ATTanz_1_1G42390 and ATTanz_1_1G59910 and ATTanz_1_1G70640 and ATTanz_1_2G14190 and ATTanz_1_2G29960 and ATTanz_1_3G30260 and ATTanz_1_3G46540 and ATTanz_1_4G14150 and AtCg00070 and AtCg00080 and AtCg00220 and AtCg00270 and AtCg00300 and AtCg00550 and AtCg00560 and AtCg00570 and AtCg00580 and AtCg00690 and AtCg00700) or (ATTanz_1_CG10190 and ATTanz_1_CG10500 and ATTanz_1_CG10930 and ATTanz_1_CG11040 and ATTanz_1_1G15490 and ATTanz_1_1G42390 and ATTanz_1_1G59910 and ATTanz_1_1G70640 and ATTanz_1_2G14190 and ATTanz_1_2G29960 and ATTanz_1_3G30260 and ATTanz_1_3G46540 and ATTanz_1_4G14150 and AtCg00070 and AtCg00080 and AtCg00220 and AtCg00270 and AtCg00300 and AtCg00550 and AtCg00560 and AtCg00570 and AtCg00580 and AtCg00690 and AtCg00700) or (ATTanz_1_CG10040 and ATTanz_1_CG10430 and ATTanz_1_CG11040 and ATTanz_1_CG11150 and ATTanz_1_1G15490 and ATTanz_1_1G42390 and ATTanz_1_1G59910 and ATTanz_1_1G70640 and ATTanz_1_2G14190 and ATTanz_1_2G29960 and ATTanz_1_3G30260 and ATTanz_1_3G46540 and ATTanz_1_4G14150 and AtCg00070 and AtCg00080 and AtCg00220 and AtCg00270 and AtCg00300 and AtCg00550 and AtCg00560 and AtCg00570 and AtCg00580 and AtCg00690 and AtCg00700) or (ATTanz_1_CG10040 and ATTanz_1_CG10430 and ATTanz_1_CG11030 and ATTanz_1_CG11160 and ATTanz_1_1G15490 and ATTanz_1_1G42390 and ATTanz_1_1G59910 and ATTanz_1_1G70640 and ATTanz_1_2G14190 and ATTanz_1_2G29960 and ATTanz_1_3G30260 and ATTanz_1_3G46540 and ATTanz_1_4G14150 and AtCg00070 and AtCg00080 and AtCg00220 and AtCg00270 and AtCg00300 and AtCg00550 and AtCg00560 and AtCg00570 and AtCg00580 and AtCg00690 and AtCg00700) or (ATTanz_1_CG10040 and ATTanz_1_CG10430 and ATTanz_1_CG10940 and ATTanz_1_CG11250 and ATTanz_1_1G15490 and ATTanz_1_1G42390 and ATTanz_1_1G59910 and ATTanz_1_1G70640 and ATTanz_1_2G14190 and ATTanz_1_2G29960 and ATTanz_1_3G30260 and ATTanz_1_3G46540 and ATTanz_1_4G14150 and AtCg00070 and AtCg00080 and AtCg00220 and AtCg00270 and AtCg00300 and AtCg00550 and AtCg00560 and AtCg00570 and AtCg00580 and AtCg00690 and AtCg00700) or (ATTanz_1_CG10040 and ATTanz_1_CG10430 and ATTanz_1_CG10930 and ATTanz_1_CG11260 and ATTanz_1_1G15490 and ATTanz_1_1G42390 and ATTanz_1_1G59910 and ATTanz_1_1G70640 and ATTanz_1_2G14190 and ATTanz_1_2G29960 and ATTanz_1_3G30260 and ATTanz_1_3G46540 and ATTanz_1_4G14150 and AtCg00070 and AtCg00080 and AtCg00220 and AtCg00270 and AtCg00300 and AtCg00550 and AtCg00560 and AtCg00570 and AtCg00580 and AtCg00690 and AtCg00700) or (ATTanz_1_CG10040 and ATTanz_1_CG10430 and ATTanz_1_CG10730 and ATTanz_1_CG11460 and ATTanz_1_1G15490 and ATTanz_1_1G42390 and ATTanz_1_1G59910 and ATTanz_1_1G70640 and ATTanz_1_2G14190 and ATTanz_1_2G29960 and ATTanz_1_3G30260 and ATTanz_1_3G46540 and ATTanz_1_4G14150 and AtCg00070 and AtCg00080 and AtCg00220 and AtCg00270 and AtCg00300 and AtCg00550 and AtCg00560 and AtCg00570 and AtCg00580 and AtCg00690 and AtCg00700) or (ATTanz_1_CG10190 and ATTanz_1_CG10590 and ATTanz_1_CG10930 and ATTanz_1_CG10940 and ATTanz_1_1G15490 and ATTanz_1_1G42390 and ATTanz_1_1G59910 and ATTanz_1_1G70640 and ATTanz_1_2G14190 and ATTanz_1_2G29960 and ATTanz_1_3G30260 and ATTanz_1_3G46540 and ATTanz_1_4G14150 and AtCg00070 and AtCg00080 and AtCg00220 and AtCg00270 and AtCg00300 and AtCg00550 and AtCg00560 and AtCg00570 and AtCg00580 and AtCg00690 and AtCg00700) or (ATTanz_1_CG10040 and ATTanz_1_CG10540 and ATTanz_1_CG11030 and ATTanz_1_CG11040 and ATTanz_1_1G15490 and ATTanz_1_1G42390 and ATTanz_1_1G59910 and ATTanz_1_1G70640 and ATTanz_1_2G14190 and ATTanz_1_2G29960 and ATTanz_1_3G30260 and ATTanz_1_3G46540 and ATTanz_1_4G14150 and AtCg00070 and AtCg00080 and AtCg00220 and AtCg00270 and AtCg00300 and AtCg00550 and AtCg00560 and AtCg00570 and AtCg00580 and AtCg00690 and AtCg00700) or (ATTanz_1_CG10110 and ATTanz_1_CG10540 and ATTanz_1_CG10730 and ATTanz_1_CG11260 and ATTanz_1_1G15490 and ATTanz_1_1G42390 and ATTanz_1_1G59910 and ATTanz_1_1G70640 and ATTanz_1_2G14190 and ATTanz_1_2G29960 and ATTanz_1_3G30260 and ATTanz_1_3G46540 and ATTanz_1_4G14150 and AtCg00070 and AtCg00080 and AtCg00220 and AtCg00270 and AtCg00300 and AtCg00550 and AtCg00560 and AtCg00570 and AtCg00580 and AtCg00690 and AtCg00700) or (ATTanz_1_CG10360 and ATTanz_1_CG10500 and ATTanz_1_CG10730 and ATTanz_1_CG11040 and ATTanz_1_1G15490 and ATTanz_1_1G42390 and ATTanz_1_1G59910 and ATTanz_1_1G70640 and ATTanz_1_2G14190 and ATTanz_1_2G29960 and ATTanz_1_3G30260 and ATTanz_1_3G46540 and ATTanz_1_4G14150 and AtCg00070 and AtCg00080 and AtCg00220 and AtCg00270 and AtCg00300 and AtCg00550 and AtCg00560 and AtCg00570 and AtCg00580 and AtCg00690 and AtCg00700) or (ATTanz_1_CG10110 and ATTanz_1_CG10430 and ATTanz_1_CG10940 and ATTanz_1_CG11150 and ATTanz_1_1G15490 and ATTanz_1_1G42390 and ATTanz_1_1G59910 and ATTanz_1_1G70640 and ATTanz_1_2G14190 and ATTanz_1_2G29960 and ATTanz_1_3G30260 and ATTanz_1_3G46540 and ATTanz_1_4G14150 and AtCg00070 and AtCg00080 and AtCg00220 and AtCg00270 and AtCg00300 and AtCg00550 and AtCg00560 and AtCg00570 and AtCg00580 and AtCg00690 and AtCg00700) or (ATTanz_1_CG10110 and ATTanz_1_CG10430 and ATTanz_1_CG10930 and ATTanz_1_CG11160 and ATTanz_1_1G15490 and ATTanz_1_1G42390 and ATTanz_1_1G59910 and ATTanz_1_1G70640 and ATTanz_1_2G14190 and ATTanz_1_2G29960 and ATTanz_1_3G30260 and ATTanz_1_3G46540 and ATTanz_1_4G14150 and AtCg00070 and AtCg00080 and AtCg00220 and AtCg00270 and AtCg00300 and AtCg00550 and AtCg00560 and AtCg00570 and AtCg00580 and AtCg00690 and AtCg00700) or (ATTanz_1_CG10110 and ATTanz_1_CG10430 and ATTanz_1_CG10730 and ATTanz_1_CG11360 and ATTanz_1_1G15490 and ATTanz_1_1G42390 and ATTanz_1_1G59910 and ATTanz_1_1G70640 and ATTanz_1_2G14190 and ATTanz_1_2G29960 and ATTanz_1_3G30260 and ATTanz_1_3G46540 and ATTanz_1_4G14150 and AtCg00070 and AtCg00080 and AtCg00220 and AtCg00270 and AtCg00300 and AtCg00550 and AtCg00560 and AtCg00570 and AtCg00580 and AtCg00690 and AtCg00700) or (ATTanz_1_CG10040 and ATTanz_1_CG10500 and ATTanz_1_CG10940 and ATTanz_1_CG11150 and ATTanz_1_1G15490 and ATTanz_1_1G42390 and ATTanz_1_1G59910 and ATTanz_1_1G70640 and ATTanz_1_2G14190 and ATTanz_1_2G29960 and ATTanz_1_3G30260 and ATTanz_1_3G46540 and ATTanz_1_4G14150 and AtCg00070 and AtCg00080 and AtCg00220 and AtCg00270 and AtCg00300 and AtCg00550 and AtCg00560 and AtCg00570 and AtCg00580 and AtCg00690 and AtCg00700) or (ATTanz_1_CG10040 and ATTanz_1_CG10500 and ATTanz_1_CG10930 and ATTanz_1_CG11160 and ATTanz_1_1G15490 and ATTanz_1_1G42390 and ATTanz_1_1G59910 and ATTanz_1_1G70640 and ATTanz_1_2G14190 and ATTanz_1_2G29960 and ATTanz_1_3G30260 and ATTanz_1_3G46540 and ATTanz_1_4G14150 and AtCg00070 and AtCg00080 and AtCg00220 and AtCg00270 and AtCg00300 and AtCg00550 and AtCg00560 and AtCg00570 and AtCg00580 and AtCg00690 and AtCg00700) or (ATTanz_1_CG10040 and ATTanz_1_CG10500 and ATTanz_1_CG10730 and ATTanz_1_CG11360 and ATTanz_1_1G15490 and ATTanz_1_1G42390 and ATTanz_1_1G59910 and ATTanz_1_1G70640 and ATTanz_1_2G14190 and ATTanz_1_2G29960 and ATTanz_1_3G30260 and ATTanz_1_3G46540 and ATTanz_1_4G14150 and AtCg00070 and AtCg00080 and AtCg00220 and AtCg00270 and AtCg00300 and AtCg00550 and AtCg00560 and AtCg00570 and AtCg00580 and AtCg00690 and AtCg00700) or (ATTanz_1_CG10360 and ATTanz_1_CG10590 and ATTanz_1_CG10730 and ATTanz_1_CG10940 and ATTanz_1_1G15490 and ATTanz_1_1G42390 and ATTanz_1_1G59910 and ATTanz_1_1G70640 and ATTanz_1_2G14190 and ATTanz_1_2G29960 and ATTanz_1_3G30260 and ATTanz_1_3G46540 and ATTanz_1_4G14150 and AtCg00070 and AtCg00080 and AtCg00220 and AtCg00270 and AtCg00300 and AtCg00550 and AtCg00560 and AtCg00570 and AtCg00580 and AtCg00690 and AtCg00700) or (ATTanz_1_CG10300 and ATTanz_1_CG10430 and ATTanz_1_CG10730 and ATTanz_1_CG11160 and ATTanz_1_1G15490 and ATTanz_1_1G42390 and ATTanz_1_1G59910 and ATTanz_1_1G70640 and ATTanz_1_2G14190 and ATTanz_1_2G29960 and ATTanz_1_3G30260 and ATTanz_1_3G46540 and ATTanz_1_4G14150 and AtCg00070 and AtCg00080 and AtCg00220 and AtCg00270 and AtCg00300 and AtCg00550 and AtCg00560 and AtCg00570 and AtCg00580 and AtCg00690 and AtCg00700) or (ATTanz_1_CG10190 and ATTanz_1_CG10540 and ATTanz_1_CG10730 and ATTanz_1_CG11160 and ATTanz_1_1G15490 and ATTanz_1_1G42390 and ATTanz_1_1G59910 and ATTanz_1_1G70640 and ATTanz_1_2G14190 and ATTanz_1_2G29960 and ATTanz_1_3G30260 and ATTanz_1_3G46540 and ATTanz_1_4G14150 and AtCg00070 and AtCg00080 and AtCg00220 and AtCg00270 and AtCg00300 and AtCg00550 and AtCg00560 and AtCg00570 and AtCg00580 and AtCg00690 and AtCg00700) or (ATTanz_1_CG10110 and ATTanz_1_CG10540 and ATTanz_1_CG10940 and ATTanz_1_CG11030 and ATTanz_1_1G15490 and ATTanz_1_1G42390 and ATTanz_1_1G59910 and ATTanz_1_1G70640 and ATTanz_1_2G14190 and ATTanz_1_2G29960 and ATTanz_1_3G30260 and ATTanz_1_3G46540 and ATTanz_1_4G14150 and AtCg00070 and AtCg00080 and AtCg00220 and AtCg00270 and AtCg00300 and AtCg00550 and AtCg00560 and AtCg00570 and AtCg00580 and AtCg00690 and AtCg00700) or (ATTanz_1_CG10110 and ATTanz_1_CG10540 and ATTanz_1_CG10930 and ATTanz_1_CG11040 and ATTanz_1_1G15490 and ATTanz_1_1G42390 and ATTanz_1_1G59910 and ATTanz_1_1G70640 and ATTanz_1_2G14190 and ATTanz_1_2G29960 and ATTanz_1_3G30260 and ATTanz_1_3G46540 and ATTanz_1_4G14150 and AtCg00070 and AtCg00080 and AtCg00220 and AtCg00270 and AtCg00300 and AtCg00550 and AtCg00560 and AtCg00570 and AtCg00580 and AtCg00690 and AtCg00700) or (ATTanz_1_CG10040 and ATTanz_1_CG10590 and ATTanz_1_CG10730 and ATTanz_1_CG11260 and ATTanz_1_1G15490 and ATTanz_1_1G42390 and ATTanz_1_1G59910 and ATTanz_1_1G70640 and ATTanz_1_2G14190 and ATTanz_1_2G29960 and ATTanz_1_3G30260 and ATTanz_1_3G46540 and ATTanz_1_4G14150 and AtCg00070 and AtCg00080 and AtCg00220 and AtCg00270 and AtCg00300 and AtCg00550 and AtCg00560 and AtCg00570 and AtCg00580 and AtCg00690 and AtCg00700) or (ATTanz_1_CG10300 and ATTanz_1_CG10540 and ATTanz_1_CG10730 and ATTanz_1_CG11040 and ATTanz_1_1G15490 and ATTanz_1_1G42390 and ATTanz_1_1G59910 and ATTanz_1_1G70640 and ATTanz_1_2G14190 and ATTanz_1_2G29960 and ATTanz_1_3G30260 and ATTanz_1_3G46540 and ATTanz_1_4G14150 and AtCg00070 and AtCg00080 and AtCg00220 and AtCg00270 and AtCg00300 and AtCg00550 and AtCg00560 and AtCg00570 and AtCg00580 and AtCg00690 and AtCg00700) or (ATTanz_1_CG10190 and ATTanz_1_CG10430 and ATTanz_1_CG10730 and ATTanz_1_CG11260 and ATTanz_1_1G15490 and ATTanz_1_1G42390 and ATTanz_1_1G59910 and ATTanz_1_1G70640 and ATTanz_1_2G14190 and ATTanz_1_2G29960 and ATTanz_1_3G30260 and ATTanz_1_3G46540 and ATTanz_1_4G14150 and AtCg00070 and AtCg00080 and AtCg00220 and AtCg00270 and AtCg00300 and AtCg00550 and AtCg00560 and AtCg00570 and AtCg00580 and AtCg00690 and AtCg00700) or (ATTanz_1_CG10110 and ATTanz_1_CG10430 and ATTanz_1_CG11030 and ATTanz_1_CG11040 and ATTanz_1_1G15490 and ATTanz_1_1G42390 and ATTanz_1_1G59910 and ATTanz_1_1G70640 and ATTanz_1_2G14190 and ATTanz_1_2G29960 and ATTanz_1_3G30260 and ATTanz_1_3G46540 and ATTanz_1_4G14150 and AtCg00070 and AtCg00080 and AtCg00220 and AtCg00270 and AtCg00300 and AtCg00550 and AtCg00560 and AtCg00570 and AtCg00580 and AtCg00690 and